One subsystem of 290054.0 (lanl/friendlyNets), a genome-scale metabolic model of Eubacterium coprostanoligenes: 3 reactions and 3 genes.
The model file names no subsystems; reactions are grouped by the subsystem or pathway that their identifiers have in BiGG, VMH, KEGG or MetaCyc, so a group may be only a fragment of its pathway.

1. UDP-N-acetylmuramate:L-alanine ligase (ADP-forming), EC 6.3.2.8
   UDP-MurNAc + ATP + L-Alanine => UDP-N-acetylmuramoyl-L-alanine + ADP + Phosphate + H+  (cytosol)
   Genes: MCI6254103.1

2. UDP-N-acetylmuramoyl-L-alanine:D-glutamate ligase(ADP-forming), EC 6.3.2.9
   ATP + D-Glutamate + UDP-N-acetylmuramoyl-L-alanine => ADP + Phosphate + H+ + UDP-N-acetylmuramoyl-L-alanyl-D-glutamate  (cytosol)
   Genes: MCI6253725.1

3. glutamate racemase, EC 5.1.1.3
   L-Glutamate <=> D-Glutamate  (cytosol)
   Genes: MCI6253388.1

Genes: MCI6254103.1, MCI6253725.1, MCI6253388.1

Subsystem: D-Glutamine and D-glutamate metabolism